One subsystem of Path2Models BMID000000140693, a genome-scale metabolic model of Roseiflexus sp. (strain RS-1): 21 reactions and 34 genes.
The model assigns no subsystems; reactions are grouped by the KEGG pathway of their KEGG reaction, so a group may be only a fragment of its pathway. Arrows are two-way because the pipeline did not curate directions.

reaction | equation | compartment | EC | gene rule | PMID
ATP:L-aspartate 4-phosphotransferase | ATP + L-aspartate(1-) <-> 4-phosphonato-L-aspartic acid(2-) + ADP | intracellular | 2.7.2.4 | RoseRS_2031 or RoseRS_3079 or MetaCyc_GH5Z_2277_MONOMER or MetaCyc_GH5Z_2060_MONOMER or MetaCyc_GH5Z_3114_MONOMER | -
L-Aspartate-4-semialdehyde:NADP+ oxidoreductase (phosphorylating) | H(+) + 4-phosphonato-L-aspartic acid(2-) + NADPH <-> L-aspartate 4-semialdehyde + NADP(+) + phosphate | intracellular | 1.2.1.11 | RoseRS_3078 or MetaCyc_GH5Z_3113_MONOMER | -
L-Homoserine:NAD+ oxidoreductase | H(+) + NADH(2-) + L-aspartate 4-semialdehyde <-> L-homoserine zwitterion + NAD(+) | intracellular | 1.1.1.3 | RoseRS_1971 or RoseRS_2987 | -
L-homoserine:NADP+ oxidoreductase | H(+) + L-aspartate 4-semialdehyde + NADPH <-> L-homoserine zwitterion + NADP(+) | intracellular | 1.1.1.3 | RoseRS_1971 or RoseRS_2987 or MetaCyc_GH5Z_2000_MONOMER or MetaCyc_GH5Z_3022_MONOMER | -
LysW-gamma-L-alpha-aminoadipate 6-semialdehyde:NADP+ 6-oxidoreductase (phosphorylating) | H(+) + LysW-gamma-L-alpha-aminoadipyl 6-phosphate + NADPH <-> 2 H(+) + LysW-gamma-L-alpha-aminoadipate 6-semialdehyde + NADP(+) + phosphate | intracellular | 1.2.1.- | RoseRS_1060 | -
LysW-gamma-L-lysine:2-oxoglutarate 6-aminotransferase | H(+) + LysW-gamma-L-lysine + 2-oxoglutarate <-> LysW-gamma-L-alpha-aminoadipate 6-semialdehyde + L-glutamate | intracellular | 2.6.1.- | RoseRS_2722 | -
N-Succinyl-L-2,6-diaminoheptanedioate:2-oxoglutarate amino-transferase | L-2-succinylamino-6-oxoheptanedioate(3-) + L-glutamate <-> N-(3-carboxylatopropionyl)-LL-2,6-diaminopimelate(2-) + 2-oxoglutarate | intracellular | 2.6.1.17 | RoseRS_0842 | -
N-Succinyl-LL-2,6-diaminoheptanedioate amidohydrolase | succinate(2-) + (2S,6S)-2,6-diaminopimelic acid dizwitterion <-> N-(3-carboxylatopropionyl)-LL-2,6-diaminopimelate(2-) + H2O | intracellular | 3.5.1.18 | RoseRS_1704 or MetaCyc_GH5Z_4575_MONOMER | -
2,3,4,5-Tetrahydrodipicolinate:NADP+ oxidoreductase | H(+) + NADPH + (S)-2,3-dihydrodipicolinate <-> (S)-2,3,4,5-tetrahydrodipicolinate(2-) + NADP(+) | intracellular | 1.3.1.26 | RoseRS_3163 | -
2,3,4,5-Tetrahydrodipicolinate:NAD+ oxidoreductase | H(+) + NADH(2-) + (S)-2,3-dihydrodipicolinate <-> (S)-2,3,4,5-tetrahydrodipicolinate(2-) + NAD(+) | intracellular | 1.3.1.26 | RoseRS_3163 | -
(1R,2S)-1-hydroxybutane-1,2,4-tricarboxylate:NAD+ oxidoreductase (decarboxylating) | NAD(+) + (1R,2S)-homoisocitrate <-> NADH(2-) + CO(2) + 2-oxoadipate(2-) | intracellular | 1.1.1.286, 1.1.1.87 | RoseRS_1057 | -
meso-2,6-diaminoheptanedioate carboxy-lyase (L-lysine-forming) | H(+) + meso-2,6-diaminopimelic acid dizwitterion <-> CO(2) + L-lysinium(1+) | intracellular | 4.1.1.20 | RoseRS_0406 or MetaCyc_GH5Z_409_MONOMER or MetaCyc_GH5Z_2875_MONOMER | -
LysW-gamma-L-lysine carboxypeptidase | H(+) + LysW-gamma-L-lysine + H2O <-> alpha-Aminoadipate carrier protein LysW + L-lysinium(1+) | intracellular | - | RoseRS_2723 | -
LysW:L-2-aminoadipate ligase (ADP-forming) | alpha-Aminoadipate carrier protein LysW + L-2-aminoadipate + ATP <-> LysW-gamma-L-alpha-aminoadipate + ADP + phosphate | intracellular | 6.3.2.- | RoseRS_1059 | -
ATP:LysW-gamma-L-alpha-aminoadipate 6-phosphotransferase | H(+) + LysW-gamma-L-alpha-aminoadipate + ATP <-> LysW-gamma-L-alpha-aminoadipyl 6-phosphate + ADP | intracellular | 2.7.2.- | RoseRS_1062 | -
R04336 | H(+) + H2O + (S)-2,3,4,5-tetrahydrodipicolinate(2-) <-> (S)-2-amino-6-oxopimelate | intracellular | 3.5.99.- | - | -
L-aspartate-4-semialdehyde hydro-lyase [adding pyruvate and cyclizing; (2S,4S)-4-hydroxy-2,3,4,5-tetrahydrodipicolinate-forming] | pyruvate + L-aspartate 4-semialdehyde <-> H(+) + H2O + (4S)-4-hydroxy-2,3,4,5-tetrahydro-(2S)-dipicolinate | intracellular | 4.3.3.-, 4.3.3.7 | RoseRS_3604 or MetaCyc_GH5Z_3649_MONOMER | -
UDP-N-acetylmuramoyl-L-alanyl-D-glutamyl-meso-2,6-diaminoheptanedioate:D-alanyl-D-alanine ligase(ADP-forming) | H(+) + UDP-N-acetylmuramoyl-L-alanyl-D-glutamyl-6-carboxy-L-lysyl-D-alanyl-D-alanine + ADP + phosphate <-> UDP-N-acetylmuramoyl-L-alanyl-D-gamma-glutamyl-meso-2,6-diaminoheptanedioate(4-) + ATP + D-alanyl-D-alanine | intracellular | 6.3.2.10, 6.3.2.15 | RoseRS_3781 or MetaCyc_GH5Z_3830_MONOMER | -
UDP-N-acetylmuramoyl-L-alanyl-D-glutamate:(L)-meso-2,6-diaminoheptanedioate gamma-ligase (ADP-forming) | H(+) + UDP-N-acetylmuramoyl-L-alanyl-D-gamma-glutamyl-meso-2,6-diaminoheptanedioate(4-) + ADP + phosphate <-> ATP + meso-2,6-diaminopimelic acid dizwitterion + UDP-N-acetylmuramoyl-L-alanyl-D-glutamate(4-) | intracellular | 6.3.2.13 | RoseRS_0794 or MetaCyc_GH5Z_804_MONOMER | -
Homoisocitrate hydro-lyase | H2O + but-1-ene-1,2,4-tricarboxylate <-> (1R,2S)-homoisocitrate | intracellular | 4.2.1.114, 4.2.1.36 | RoseRS_1053 or RoseRS_1056 or MetaCyc_GH5Z_1069_MONOMER | -
2-Hydroxybutane-1,2,4-tricarboxylate hydro-lyase | H2O + but-1-ene-1,2,4-tricarboxylate <-> (2R)-homocitrate | intracellular | 4.2.1.114, 4.2.1.36, 4.2.1.79 | RoseRS_1053 or RoseRS_1056 or RoseRS_0235 | -

Subsystem: Lysine biosynthesis